Beta-alanine metabolism in Blautia nov ERR1022302
Subsystem of AGORA2 Blautia nov ERR1022302, a genome-scale metabolic model of Blautia nov ERR1022302, version 2.01. It holds 3 reactions and 1 gene.

reaction | equation | compartment | EC | gene rule | PMID
Aminobutyraldehyde Dehydrogenase | 4-Aminobutanal + Water + Nicotinamide adenine dinucleotide -> 4-Aminobutanoate + 2 proton + Nicotinamide adenine dinucleotide - reduced | cytosol | 1.2.1.-, 1.2.1.19, 1.2.1.3 | ERR1022302.contigs.RAST.CDS.963 | -
4-Aminobutyraldehyde:nad[c]+ oxidoreductase | 4-Aminobutanal + Water + Nicotinamide adenine dinucleotide phosphate <-> 4-Aminobutanoate + 2 proton + Nicotinamide adenine dinucleotide phosphate - reduced | cytosol | 1.2.1.3 | ERR1022302.contigs.RAST.CDS.963 | -
Beta-Aminopropion Aldehyde:NAD+ Oxidoreductase | beta-Aminopropion aldehyde + Water + Nicotinamide adenine dinucleotide -> beta-alanine + 2 proton + Nicotinamide adenine dinucleotide - reduced | cytosol | - | ERR1022302.contigs.RAST.CDS.963 | -